Cardiolipin Biosynthesis CL(8:0/10:0/11:0/i-24:0) (SMP0304181)

Organism: Mus musculus
Category: Metabolite Pathway / Metabolic

Reactions among these elements
1. Dihydroxyacetone phosphate + NADH => Glycerol 3-phosphate + NAD; catalysed by Glycerol-3-phosphate dehydrogenase [NAD(+)], cytoplasmic (Gpd1)
2. Octanoyl-CoA + Glycerol 3-phosphate => Coenzyme A + LysoPA(8:0/0:0); catalysed by Glycerol-3-phosphate acyltransferase (Gpam)

Proteins
Glycerol-3-phosphate dehydrogenase [NAD(+)], cytoplasmic (Gpd1, P13707); Glycerol-3-phosphate dehydrogenase [NAD(+)], cytoplasmic (Gpd1, Q5DTS5); 1-Acyl-sn-glycerol-3-phosphate acyltransferase epsilon (Agpat5, Q9D1E8); 1-acyl-sn-glycerol-3-phosphate acyltransferase epsilon (Agpat5, Q8CGN6); Phosphatidate cytidylyltransferase 2 (Cds2, Q99L43); Phosphatidate cytidylyltransferase 2 (Cds2, Q6NSU1); CDP-diacylglycerol--glycerol-3-phosphate 3-phosphatidyltransferase, mitochondrial (Pgs1, Q8BHF7); CDP-diacylglycerol--glycerol-3-phosphate 3-phosphatidyltransferase, mitochondrial (Pgs1, Q8R4R7); Phosphatidylglycerophosphatase and protein-tyrosine phosphatase 1 (Ptpmt1, Q66GT5); Phosphatidylglycerophosphatase and protein-tyrosine phosphatase 1 (Ptpmt1, Q9D622); Glycerol-3-phosphate acyltransferase; Cardiolipin synthase

Genes in the diagram
Gpam, Crls1

Metabolites
Coenzyme A; Cytidine monophosphate; Cytidine triphosphate; Decanoyl-CoA; Dihydroxyacetone phosphate; Glycerol 3-phosphate; Hydrogen Ion; LysoPA(8:0/0:0); NAD; NADH; Octanoyl-CoA; PA(8:0/10:0); PG(16:0/16:0); Phosphate; Pyrophosphate; Water

Summary
Cardiolipin (CL) is an important component of the inner mitochondrial membrane where it constitutes about 20% of the total lipid composition. It is essential for the optimal function of numerous enzymes that are involved in mitochondrial energy metabolism (Wikipedia). Cardiolipin biosynthesis occurs mainly in the mitochondria, but there also exists an alternative synthesis route for CDP-diacylglycerol that takes place in the endoplasmic reticulum. This second route may supplement this pathway. All membrane-localized enzymes are coloured dark green in the image. First, dihydroxyacetone phosphate (or glycerone phosphate) from glycolysis is used by the cytosolic enzyme glycerol-3-phosphate dehydrogenase [NAD(+)] to synthesize sn-glycerol 3-phosphate. Second, the mitochondrial outer membrane enzyme glycerol-3-phosphate acyltransferase esterifies an acyl-group to the sn-1 position of sn-glycerol 3-phosphate to form 1-acyl-sn-glycerol 3-phosphate (lysophosphatidic acid or LPA). Third, the enzyme 1-acyl-sn-glycerol-3-phosphate acyltransferase converts LPA into phosphatidic acid (PA or 1,2-diacyl-sn-glycerol 3-phosphate) by esterifying an acyl-group to the sn-2 position of the glycerol backbone. PA is then transferred to the inner mitochondrial membrane to continue cardiolipin synthesis. Fourth, magnesium-dependent phosphatidate cytidylyltransferase catalyzes the conversion of PA into CDP-diacylglycerol. Fifth, CDP-diacylglycerol--glycerol-3-phosphate 3-phosphatidyltransferase synthesizes phosphatidylglycerophosphate (PGP). Sixth, phosphatidylglycerophosphatase and protein-tyrosine phosphatase dephosphorylates PGP to form phosphatidylglycerol (PG). Last, cardiolipin synthase catalyzes the synthesis of cardiolipin by transferring a phosphatidyl group from a second CDP-diacylglycerol to PG. It requires a divalent metal cation cofactor.

References
PMID 3027100, PMID 3755721, PMID 3015943, PMID 1721057, PMID 16682971, PMID 16141072